Sulfur cycle - Antarcticibacterium flavum
KEGG pathway afla01320
Organism: Antarcticibacterium flavum (Prokaryotes > Bacteria > Bacteroidota > Antarcticibacterium)
Genes are placed on KEGG's reference pathway by orthology. The organism may not use every step.
Class: Pathway map

Reactions
  Thiosulfate => Sulfate. Thiosulfate + 5 H2O + 8 Ferricytochrome c <=> 2 Sulfate + 8 Ferrocytochrome c + 10 H+ (R10151). Catalysed by S-sulfosulfanyl-L-cysteine sulfohydrolase: FHG64_03295.
